Genome-scale model of Yarrowia lipolytica W29 (Wheeldon-Lab/iyali26_gem): Arachidonic acid metabolism
Organism: Yarrowia lipolytica
6 reactions and 1 gene.

- H2O + leukotriene A4 <-> (5S,6S)-di-HETE in the cytoplasm. leukotriene A4 hydrolase, encoded by YALI1_F00472g.
- H2O + leukotriene A4 <-> (5S,6S)-di-HETE in the nucleus. leukotriene A4 hydrolase, encoded by YALI1_F00472g.
- H2O + leukotriene A4 <-> Delta(6)-trans,Delta(8)-cis-leukotriene B4 in the cytoplasm. leukotriene A4 hydrolase, encoded by YALI1_F00472g.
- H2O + leukotriene A4 <-> Delta(6)-trans,Delta(8)-cis-leukotriene B4 in the nucleus. leukotriene A4 hydrolase, encoded by YALI1_F00472g.
- H2O + leukotriene A4 <-> leukotriene B4 in the cytoplasm. leukotriene A4 hydrolase (EC 3.3.2.6), encoded by YALI1_F00472g.
- H2O + leukotriene A4 <-> leukotriene B4 in the nucleus. leukotriene A4 hydrolase (EC 3.3.2.6), encoded by YALI1_F00472g.